Biotin metabolism - Cronobacter sakazakii ATCC BAA-894
KEGG pathway esa00780
Organism: Cronobacter sakazakii ATCC BAA-894 (Prokaryotes > Bacteria > Enterobacteria > Cronobacter)
Genes are placed on KEGG's reference pathway by orthology. The organism may not use every step.
Class: Metabolism > Metabolism of cofactors and vitamins

[Pimeloyl-ACP biosynthesis, BioC-BioH pathway, malonyl-ACP => pimeloyl-ACP (module M00572, complete in this genome)]
1. Malonyl-[acyl-carrier protein] => Malonyl-[acp] methyl ester. S-Adenosyl-L-methionine + Malonyl-[acyl-carrier protein] <=> S-Adenosyl-L-homocysteine + Malonyl-[acp] methyl ester (R09543, EC 2.1.1.197). Catalysed by malonyl-CoA O-methyltransferase: ESA_02570.
2. Malonyl-[acp] methyl ester => 3-Ketoglutaryl-[acp] methyl ester. Malonyl-[acp] methyl ester + Malonyl-[acyl-carrier protein] <=> 3-Ketoglutaryl-[acp] methyl ester + CO2 + Acyl-carrier protein (R10115, EC 2.3.1.179, 2.3.1.41). Catalysed by 3-oxoacyl-[acyl-carrier-protein] synthase I: ESA_00893; 3-oxoacyl-[acyl-carrier-protein] synthase II: ESA_02249.
3. 3-Ketoglutaryl-[acp] methyl ester => 3-Hydroxyglutaryl-[acp] methyl ester. 3-Ketoglutaryl-[acp] methyl ester + NADPH + H+ <=> 3-Hydroxyglutaryl-[acp] methyl ester + NADP+ (R10116, EC 1.1.1.100). Catalysed by 3-oxoacyl-[acyl-carrier protein] reductase: ESA_02252, ESA_01294, ESA_01295.
4. 3-Hydroxyglutaryl-[acp] methyl ester => Enoylglutaryl-[acp] methyl ester. 3-Hydroxyglutaryl-[acp] methyl ester <=> Enoylglutaryl-[acp] methyl ester + H2O (R10117, EC 4.2.1.59). Catalysed by 3-hydroxyacyl-[acyl-carrier-protein] dehydratase: ESA_03161.
5. Enoylglutaryl-[acp] methyl ester => Glutaryl-[acp] methyl ester. Enoylglutaryl-[acp] methyl ester + NADPH + H+ <=> Glutaryl-[acp] methyl ester + NADP+ (R10118, EC 1.3.1.10). Catalysed by enoyl-[acyl-carrier protein] reductase I: ESA_01591.
6. Glutaryl-[acp] methyl ester => 3-Ketopimeloyl-[acp] methyl ester. Glutaryl-[acp] methyl ester + Malonyl-[acyl-carrier protein] <=> 3-Ketopimeloyl-[acp] methyl ester + CO2 + Acyl-carrier protein (R10119, EC 2.3.1.179, 2.3.1.41). Catalysed by 3-oxoacyl-[acyl-carrier-protein] synthase I: ESA_00893; 3-oxoacyl-[acyl-carrier-protein] synthase II: ESA_02249.
7. 3-Ketopimeloyl-[acp] methyl ester => 3-Hydroxypimeloyl-[acp] methyl ester. 3-Ketopimeloyl-[acp] methyl ester + NADPH + H+ <=> 3-Hydroxypimeloyl-[acp] methyl ester + NADP+ (R10120, EC 1.1.1.100). Catalysed by 3-oxoacyl-[acyl-carrier protein] reductase: ESA_02252, ESA_01294, ESA_01295.
8. 3-Hydroxypimeloyl-[acp] methyl ester => Enoylpimeloyl-[acp] methyl ester. 3-Hydroxypimeloyl-[acp] methyl ester <=> Enoylpimeloyl-[acp] methyl ester + H2O (R10121, EC 4.2.1.59). Catalysed by 3-hydroxyacyl-[acyl-carrier-protein] dehydratase: ESA_03161.
9. Enoylpimeloyl-[acp] methyl ester => Pimeloyl-[acyl-carrier protein] methyl ester. Enoylpimeloyl-[acp] methyl ester + NADPH + H+ <=> Pimeloyl-[acyl-carrier protein] methyl ester + NADP+ (R10122, EC 1.3.1.10). Catalysed by enoyl-[acyl-carrier protein] reductase I: ESA_01591.
10. Pimeloyl-[acyl-carrier protein] methyl ester => Pimeloyl-[acyl-carrier protein]. Pimeloyl-[acyl-carrier protein] methyl ester + H2O <=> Pimeloyl-[acyl-carrier protein] + Methanol (R09725, EC 3.1.1.85). Catalysed by pimeloyl-[acyl-carrier protein] methyl ester esterase: ESA_04326.

[Biotin biosynthesis, pimeloyl-ACP/CoA => biotin (module M00123, complete in this genome)]
1. Pimeloyl-[acyl-carrier protein] => 8-Amino-7-oxononanoate. Pimeloyl-[acyl-carrier protein] + L-Alanine <=> 8-Amino-7-oxononanoate + Acyl-carrier protein + CO2 (R10124, EC 2.3.1.47). Catalysed by 8-amino-7-oxononanoate synthase: ESA_02571.
2. New starting compound: Pimeloyl-CoA => 8-Amino-7-oxononanoate. Pimeloyl-CoA + L-Alanine <=> 8-Amino-7-oxononanoate + CoA + CO2 (R03210, EC 2.3.1.47). Catalysed by 8-amino-7-oxononanoate synthase: ESA_02571.
3. 8-Amino-7-oxononanoate => 7,8-Diaminononanoate. S-Adenosyl-L-methionine + 8-Amino-7-oxononanoate <=> S-Adenosyl-4-methylthio-2-oxobutanoate + 7,8-Diaminononanoate (R03231, EC 2.6.1.62). Catalysed by adenosylmethionine---8-amino-7-oxononanoate aminotransferase: ESA_02573.
4. 7,8-Diaminononanoate => Dethiobiotin. ATP + 7,8-Diaminononanoate + CO2 <=> ADP + Orthophosphate + Dethiobiotin (R03182, EC 6.3.3.3). Catalysed by dethiobiotin synthetase: ESA_02569, ESA_01737.
5. Dethiobiotin => Biotin. Dethiobiotin + Sulfur donor + 2 S-Adenosyl-L-methionine + 2 e- + 2 H+ <=> Biotin + 2 L-Methionine + 2 5'-Deoxyadenosine (R01078, EC 2.8.1.6). Catalysed by biotin synthase: ESA_02572.

[Further reactions]
8-Amino-7-(carboxyamino)nonanoate => Dethiobiotin. 8-Amino-7-(carboxyamino)nonanoate + ATP <=> Dethiobiotin + ADP + Orthophosphate (R12934, EC 6.3.3.3). Catalysed by dethiobiotin synthetase: ESA_02569, ESA_01737.
Biotin => Biotinyl-5'-AMP. ATP + Biotin <=> Diphosphate + Biotinyl-5'-AMP (R01074, EC 6.3.4.15). Catalysed by BirA family transcriptional regulator, biotin operon repressor / biotin---[acetyl-CoA-carboxylase] ligase: ESA_03705.
Biotinyl-5'-AMP => Holo-[carboxylase]. Biotinyl-5'-AMP + Apo-[carboxylase] <=> AMP + Holo-[carboxylase] (R05145, EC 6.3.4.15). Catalysed by BirA family transcriptional regulator, biotin operon repressor / biotin---[acetyl-CoA-carboxylase] ligase: ESA_03705.
Biotin sulfoxide => Biotin. Biotin sulfoxide + NADPH + H+ <=> Biotin + NADP+ + H2O (R10127, EC 1.-.-.-). Catalysed by biotin/methionine sulfoxide reductase: ESA_04182.

[Modules complete in this genome]
Biotin biosynthesis, pimeloyl-ACP/CoA => biotin (M00123)
Pimeloyl-ACP biosynthesis, BioC-BioH pathway, malonyl-ACP => pimeloyl-ACP (M00572)
